KBase model GCF_001559115.1: Valine, leucine and isoleucine biosynthesis
Organism: Staphylococcus simulans
8 reactions and 6 genes.
The model file names no subsystems; reactions are grouped by the subsystem or pathway that their identifiers have in BiGG, VMH, KEGG or MetaCyc, so a group may be only a fragment of its pathway.

1. acetyl-CoA:3-methyl-2-oxobutanoate C-acetyltransferase (thioester-hydrolysing, carboxymethyl-forming), EC 2.3.3.13, 4.1.3.12
   H2O + Acetyl-CoA + 3-Methyl-2-oxobutanoate => CoA + H+ + 2-Isopropylmalate  (cytosol)
   Genes: AL483_RS02085

2. 2-Isopropylmalate hydro-lyase, EC 4.2.1.33
   2-Isopropylmalate <=> H2O + 2-Isopropylmaleate  (cytosol)
   Genes: AL483_RS02070 or AL483_RS02075 or (AL483_RS02070 and AL483_RS02075)

3. 3-Isopropylmalate hydro-lyase, EC 4.2.1.33
   3-Isopropylmalate <=> H2O + 2-Isopropylmaleate  (cytosol)
   Genes: AL483_RS02070 or AL483_RS02075 or (AL483_RS02070 and AL483_RS02075)

4. (S)-2-Aceto-2-hydroxybutanoate:NADP+ oxidoreductase (isomerizing), EC 1.1.1.86, 5.4.99.3
   2-Aceto-2-hydroxybutanoate <=> (R)-3-Hydroxy-3-methyl-2-oxopentanoate  (cytosol)
   Genes: AL483_RS02090

5. (R)-2,3-Dihydroxy-3-methylpentanoate:NADP+ oxidoreductase (isomerizing), EC 1.1.1.86
   NADP + 2,3-Dihydroxy-3-methylvalerate <=> NADPH + H+ + (R)-3-Hydroxy-3-methyl-2-oxopentanoate  (cytosol)
   Genes: AL483_RS02090

6. 3-Isopropylmalate:NAD+ oxidoreductase, EC 1.1.1.85
   NAD + 3-Isopropylmalate <=> NADH + H+ + 2-isopropyl-3-oxosuccinate  (cytosol)
   Genes: AL483_RS02080

7. (R)-2,3-Dihydroxy-3-methylpentanoate hydro-lyase, EC 4.2.1.9
   2,3-Dihydroxy-3-methylvalerate => H2O + 3MOP  (cytosol)
   Genes: AL483_RS02105

8. (R)-2,3-Dihydroxy-3-methylbutanoate:NADP+ oxidoreductase (isomerizing), EC 1.1.1.86
   NADP + 2,3-Dihydroxy-isovalerate <=> NADPH + H+ + 2-Oxo-3-hydroxyisovalerate  (cytosol)
   Genes: AL483_RS02090

Genes: AL483_RS02085, AL483_RS02090, AL483_RS02070, AL483_RS02075, AL483_RS02080, AL483_RS02105